BPE_RA7 (Devlin-Moyer/macaw): superpathway of glucose and xylose degradation
Organism: an organism or community that the file does not name
5 reactions and 6 genes.

- ATP + 3-phospho-D-glycerate <-> ADP + 3-phospho-D-glyceroyl-phosphate in the system. phosphoglycerate kinase;3-phosphoglycerate kinase (EC 2.7.2.3), encoded by BP0801 or BP1001.
- D-glyceraldehyde 3-phosphate + NAD+ + phosphate <-> 3-phospho-D-glyceroyl-phosphate + NADH + H+ in the system. glyceraldehyde-3-phosphate dehydrogenase;glyceraldehyde 3-phosphate dehydrogenase;NAD+-dependent glyceraldehyde-3-phosphate dehydrogenase;NAD-dependent glyceraldehyde-3-phosphate dehydrogenase (EC 1.2.1.12), encoded by BP1000.
- D-erythrose 4-phosphate + D-xylulose 5-phosphate <-> beta-D-fructofuranose 6-phosphate + D-glyceraldehyde 3-phosphate in the system. transketolase;D-fructose 6-phosphate:D-glyceraldehyde-3-phosphate glycolaldehydetransferase (EC 2.2.1.1), encoded by BP0999.
- 2-phospho-D-glycerate <-> phosphoenolpyruvate + H2O in the system. enolase;phosphoglycerate enolase;phosphopyruvate hydratase (EC 4.2.1.11), encoded by BP2386.
- ADP + phosphoenolpyruvate + H+ -> ATP + pyruvate in the system. pyruvate kinase (EC 2.7.1.40), encoded by BP3333.

Genes: BP0801, BP1001, BP0999, BP2386, BP3333, BP1000